Lactobacillus rhamnosus strain Lrh20 (Tjmoutinho/Lactobacillus): Fructose and mannose metabolism
Organism: Lacticaseibacillus rhamnosus
9 reactions and 16 genes.
The model file names no subsystems; reactions are grouped by the subsystem or pathway that their identifiers have in BiGG, VMH, KEGG or MetaCyc, so a group may be only a fragment of its pathway.

1. rxn02313, EC 1.1.1.-
   NADPH + H+ + L-Sorbose 1P <=> NADP + Sorbitol 6-phosphate  (cytosol)
   Genes: 47715_._145_._peg_._1790

2. ATP:6-deoxy-L-galactose 1-phosphotransferase, EC 2.7.1.52
   ATP + L-Fucose <=> ADP + H+ + L-Fucose 1-phosphate  (cytosol)
   Genes: 47715_._145_._peg_._356

3. ATP:D-fructose 1-phosphotransferase, EC 2.7.1.3
   ATP + D-Fructose <=> ADP + H+ + D-fructose-1-phosphate  (cytosol)
   Genes: 47715_._145_._peg_._2776

4. ATP:D-fructose-1-phosphate 6-phosphotransferase, EC 2.7.1.56
   ATP + D-fructose-1-phosphate <=> ADP + H+ + D-fructose-1,6-bisphosphate  (cytosol)
   Genes: ((47715_._145_._peg_._412 or 47715_._145_._peg_._673) and 47715_._145_._peg_._356) or 47715_._145_._peg_._686

5. D-Fructose 1-phosphate D-glyceraldehyde-3-phosphate-lyase, EC 4.1.2.13
   D-fructose-1-phosphate <=> Glycerone-phosphate + D-Glyceraldehyde  (cytosol)
   Genes: 47715_._145_._peg_._1797 or 47715_._145_._peg_._2813 or 47715_._145_._peg_._2862

6. L-Rhamnulose-1-phosphate lactaldehyde-lyase, EC 4.1.2.19
   L-Rhamnulose 1-phosphate <=> Glycerone-phosphate + L-Lactaldehyde  (cytosol)
   Genes: (47715_._145_._peg_._2948 or 47715_._145_._peg_._431) or 47715_._145_._peg_._2874

7. L-Rhamnose ketol-isomerase, EC 5.3.1.14
   L-Rhamnose <=> L-Rhamnulose  (cytosol)
   Genes: 47715_._145_._peg_._432 or 47715_._145_._peg_._432

8. ATP:L-rhamnulose 1-phosphotransferase, EC 2.7.1.5
   ATP + L-Rhamnulose <=> ADP + H+ + L-Rhamnulose 1-phosphate  (cytosol)
   Genes: 47715_._145_._peg_._434 or 47715_._145_._peg_._1783

9. D-Mannose 6-phosphate 1,6-phosphomutase, EC 5.4.2.8
   D-mannose-6-phosphate <=> D-Mannose1-phosphate  (cytosol)
   Genes: 47715_._145_._peg_._1186

Genes: 47715_._145_._peg_._412, 47715_._145_._peg_._673, 47715_._145_._peg_._356, 47715_._145_._peg_._686, 47715_._145_._peg_._434, 47715_._145_._peg_._1783, 47715_._145_._peg_._1790, 47715_._145_._peg_._2776, 47715_._145_._peg_._1797, 47715_._145_._peg_._2813, 47715_._145_._peg_._2862, 47715_._145_._peg_._432, 47715_._145_._peg_._2948, 47715_._145_._peg_._431, 47715_._145_._peg_._2874, 47715_._145_._peg_._1186